Cardiolipin Biosynthesis CL(18:0/20:2(11Z,14Z)/16:1(9Z)/16:1(9Z)) (SMP0650918)

Organism: Rattus norvegicus
Category: Metabolite Pathway / Metabolic
Propagated by homology from SMP0213011

Description:
Cardiolipin (CL) is an important component of the inner mitochondrial membrane where it constitutes about 20% of the total lipid composition. It is essential for the optimal function of numerous enzymes that are involved in mitochondrial energy metabolism (Wikipedia). Cardiolipin biosynthesis occurs mainly in the mitochondria, but there also exists an alternative synthesis route for CDP-diacylglycerol that takes place in the endoplasmic reticulum. This second route may supplement this pathway. All membrane-localized enzymes are coloured dark green in the image. First, dihydroxyacetone phosphate (or glycerone phosphate) from glycolysis is used by the cytosolic enzyme glycerol-3-phosphate dehydrogenase [NAD(+)] to synthesize sn-glycerol 3-phosphate. Second, the mitochondrial outer membrane enzyme glycerol-3-phosphate acyltransferase esterifies an acyl-group to the sn-1 position of sn-glycerol 3-phosphate to form 1-acyl-sn-glycerol 3-phosphate (lysophosphatidic acid or LPA). Third, the enzyme 1-acyl-sn-glycerol-3-phosphate acyltransferase converts LPA into phosphatidic acid (PA or 1,2-diacyl-sn-glycerol 3-phosphate) by esterifying an acyl-group to the sn-2 position of the glycerol backbone. PA is then transferred to the inner mitochondrial membrane to continue cardiolipin synthesis. Fourth, magnesium-dependent phosphatidate cytidylyltransferase catalyzes the conversion of PA into CDP-diacylglycerol. Fifth, CDP-diacylglycerol--glycerol-3-phosphate 3-phosphatidyltransferase synthesizes phosphatidylglycerophosphate (PGP). Sixth, phosphatidylglycerophosphatase and protein-tyrosine phosphatase dephosphorylates PGP to form phosphatidylglycerol (PG). Last, cardiolipin synthase catalyzes the synthesis of cardiolipin by transferring a phosphatidyl group from a second CDP-diacylglycerol to PG. It requires a divalent metal cation cofactor.

References:
PMID 15057822, PMID 22673903, PMID 15489334, PMID 15632090